One subsystem of Model Exported from COBRA Toolbox (emilpaulitz/PCM), a genome-scale metabolic model of an organism or community that the file does not name: 46 reactions and 21 genes.

reaction | equation | compartment | EC | gene rule | PMID
AGN dehydratase | H+, proton + Arogenate + 1.70005 prot_G00161 -> H2O, water + CO2, carbon dioxide + Phenylalanine | chloroplast | 4.2.1.91 | ATCol_0_1G16850 | -
chorismate pyruvate-lyase (amino-accepting; anthranilate-forming) (reversible) | H2O, water + Pyruvate + H+, proton + Anthranilate + 12.1906 prot_G00112 -> Chorismate + Ammonia | chloroplast | 4.1.3.27 | ATCol_0_1G32450 | -
chorismate pyruvate-lyase (amino-accepting; anthranilate-forming) | Chorismate + Ammonia + 12.1906 prot_G00112 -> H2O, water + Pyruvate + H+, proton + Anthranilate | chloroplast | 4.1.3.27 | ATCol_0_1G32450 | -
chorismate pyruvate-lyase (amino-accepting; anthranilate-forming) (reversible) | H2O, water + Pyruvate + H+, proton + Anthranilate + 12.1566 prot_G01216 -> Chorismate + Ammonia | chloroplast | 4.1.3.27 | ATCol_0_5G55140 | -
chorismate pyruvate-lyase (amino-accepting; anthranilate-forming) | Chorismate + Ammonia + 12.1566 prot_G01216 -> H2O, water + Pyruvate + H+, proton + Anthranilate | chloroplast | 4.1.3.27 | ATCol_0_5G55140 | -
prephenate hydro-lyase (decarboxylating; phenylpyruvate-forming) (reversible) | H2O, water + Phenylpyruvate + CO2, carbon dioxide + 1.70005 prot_G00161 -> H+, proton + Prephenate | chloroplast | 4.2.1.91, 4.2.1.51 | ATCol_0_1G16850 | -
AGN dehydratase | H+, proton + Arogenate + 1.75018 prot_G00592 -> H2O, water + CO2, carbon dioxide + Phenylalanine | chloroplast | 4.2.1.91 | ATCol_0_2G32910 | -
prephenate hydro-lyase (decarboxylating; phenylpyruvate-forming) (reversible) | H2O, water + Phenylpyruvate + CO2, carbon dioxide + 1.75018 prot_G00592 -> H+, proton + Prephenate | chloroplast | 4.2.1.91, 4.2.1.51 | ATCol_0_2G32910 | -
AGN dehydratase | H+, proton + Arogenate + 1.60405 prot_G00793 -> H2O, water + CO2, carbon dioxide + Phenylalanine | chloroplast | 4.2.1.91 | ATCol_0_3G16530 | -
prephenate hydro-lyase (decarboxylating; phenylpyruvate-forming) (reversible) | H2O, water + Phenylpyruvate + CO2, carbon dioxide + 1.60405 prot_G00793 -> H+, proton + Prephenate | chloroplast | 4.2.1.91, 4.2.1.51 | ATCol_0_3G16530 | -
AGN dehydratase | H+, proton + Arogenate + 1.74148 prot_G01374 -> H2O, water + CO2, carbon dioxide + Phenylalanine | chloroplast | 4.2.1.91 | ATCol_0_5G28690 | -
prephenate hydro-lyase (decarboxylating; phenylpyruvate-forming) (reversible) | H2O, water + Phenylpyruvate + CO2, carbon dioxide + 1.74148 prot_G01374 -> H+, proton + Prephenate | chloroplast | 4.2.1.91, 4.2.1.51 | ATCol_0_5G28690 | -
prephenate hydro-lyase (decarboxylating; phenylpyruvate-forming) | H+, proton + Prephenate + 64.8142 prot_G00161 -> H2O, water + Phenylpyruvate + CO2, carbon dioxide | chloroplast | 4.2.1.91, 4.2.1.51 | ATCol_0_1G16850 | -
L-Phenylalanine:2-oxoglutarate aminotransferase (reversible) | Glutamate + Phenylpyruvate + 0.0205236 prot_G00558 -> alpha-Ketoglutarate, 2-Oxoglutarate + Phenylalanine | chloroplast | 2.6.1.1, 2.6.1.9 | ATCol_0_2G27900 | -
L-Phenylalanine:2-oxoglutarate aminotransferase | alpha-Ketoglutarate, 2-Oxoglutarate + Phenylalanine + 0.0205236 prot_G00558 -> Glutamate + Phenylpyruvate | chloroplast | 2.6.1.1, 2.6.1.9 | ATCol_0_2G27900 | -
L-Phenylalanine:2-oxoglutarate aminotransferase (reversible) | Glutamate + Phenylpyruvate + 0.0206248 prot_G00946 -> alpha-Ketoglutarate, 2-Oxoglutarate + Phenylalanine | chloroplast | 2.6.1.1, 2.6.1.9 | ATCol_0_4G43050 | -
L-Phenylalanine:2-oxoglutarate aminotransferase | alpha-Ketoglutarate, 2-Oxoglutarate + Phenylalanine + 0.0206248 prot_G00946 -> Glutamate + Phenylpyruvate | chloroplast | 2.6.1.1, 2.6.1.9 | ATCol_0_4G43050 | -
L-arogenate:2-oxoglutarate aminotransferase (reversible) | Glutamate + Prephenate + 0.196343 prot_G00558 -> alpha-Ketoglutarate, 2-Oxoglutarate + Arogenate | chloroplast | 2.6.1.79 | ATCol_0_2G27900 | -
L-arogenate:2-oxoglutarate aminotransferase | alpha-Ketoglutarate, 2-Oxoglutarate + Arogenate + 0.0589028 prot_G00558 -> Glutamate + Prephenate | chloroplast | 2.6.1.79 | ATCol_0_2G27900 | -
prephenate hydro-lyase (decarboxylating; phenylpyruvate-forming) | H+, proton + Prephenate + 66.7257 prot_G00592 -> H2O, water + Phenylpyruvate + CO2, carbon dioxide | chloroplast | 4.2.1.91, 4.2.1.51 | ATCol_0_2G32910 | -
prephenate hydro-lyase (decarboxylating; phenylpyruvate-forming) | H+, proton + Prephenate + 61.1545 prot_G00793 -> H2O, water + Phenylpyruvate + CO2, carbon dioxide | chloroplast | 4.2.1.91, 4.2.1.51 | ATCol_0_3G16530 | -
prephenate hydro-lyase (decarboxylating; phenylpyruvate-forming) | H+, proton + Prephenate + 66.3941 prot_G01374 -> H2O, water + Phenylpyruvate + CO2, carbon dioxide | chloroplast | 4.2.1.91, 4.2.1.51 | ATCol_0_5G28690 | -
Chorismate pyruvatemutase (reversible) | Prephenate + 9.46846e-05 prot_G00762 -> Chorismate | chloroplast | 5.4.99.5 | ATCol_0_3G36980 | -
Chorismate pyruvate-lyase (amino-accepting) | Glutamine + Chorismate + 31.5484 prot_A0A1I9LMN9 + 12.1906 prot_G00112 + 33.4368 prot_P32069 -> Pyruvate + Glutamate + H+, proton + Anthranilate | chloroplast | 4.1.3.27 | ATCol_0_1G32450 and At2g29690 and At3g55870 | -
prephenate:NADP+ oxidoreductase(decarboxylating) | NADP+ + H+, proton + Prephenate + 0.448643 prot_standard -> NADPH + 3-(4-Hydroxyphenyl)pyruvate + CO2, carbon dioxide | chloroplast | 1.3.1.13 | - | -
(1S,2R)-1-C-(indol-3-yl)glycerol 3-phosphate D-glyceraldehyde-3-phosphate-lyase (reversible) | 2 H+, proton + Glyceraldehyde 3-phosphate + Indole + 1093.57 prot_G00770 + 3427.86 prot_G01094 -> Indoleglycerol phosphate | chloroplast | 4.2.1.20, 4.1.2.8 | ATCol_0_3G48600 and ATCol_0_4G38420 | -
(1S,2R)-1-C-(indol-3-yl)glycerol 3-phosphate D-glyceraldehyde-3-phosphate-lyase | Indoleglycerol phosphate + 493.871 prot_G00770 + 1548.06 prot_G01094 -> 2 H+, proton + Glyceraldehyde 3-phosphate + Indole | chloroplast | 4.2.1.20, 4.1.2.8 | ATCol_0_3G48600 and ATCol_0_4G38420 | -
(1S,2R)-1-C-(indol-3-yl)glycerol 3-phosphate D-glyceraldehyde-3-phosphate-lyase (reversible) | 2 H+, proton + Glyceraldehyde 3-phosphate + Indole + 1093.57 prot_G00770 + 1683.57 prot_G01439 -> Indoleglycerol phosphate | chloroplast | 4.2.1.20, 4.1.2.8 | ATCol_0_3G48600 and ATCol_0_5G52320 | -
(1S,2R)-1-C-(indol-3-yl)glycerol 3-phosphate D-glyceraldehyde-3-phosphate-lyase | Indoleglycerol phosphate + 493.871 prot_G00770 + 760.323 prot_G01439 -> 2 H+, proton + Glyceraldehyde 3-phosphate + Indole | chloroplast | 4.2.1.20, 4.1.2.8 | ATCol_0_3G48600 and ATCol_0_5G52320 | -
N-(5-Phospho-beta-D-ribosyl)anthranilate ketol-isomerase | 3 H+, proton + N-(5-Phospho-D-ribosyl)anthranilate + 0.0526944 prot_G00388 -> 1-(2-Carboxyphenylamino)-1-deoxy-D-ribulose 5-phosphate | chloroplast | 5.3.1.24 | ATCol_0_1G16410 | -
1-(2-Carboxyphenylamino)-1-deoxy-D-ribulose-5-phosphate carboxy-lyase(cyclizing) | 1-(2-Carboxyphenylamino)-1-deoxy-D-ribulose 5-phosphate + 0.448643 prot_standard -> H2O, water + Indoleglycerol phosphate + CO2, carbon dioxide | chloroplast | 4.1.1.48 | - | -
L-serine hydro-lyase [adding 1-C-(indol-3-yl)glycerol 3-phosphate; L-tryptophan and glyceraldehyde-3-phosphate-forming] | Indoleglycerol phosphate + Serine + 127.583 prot_G00770 + 399.917 prot_G01094 -> H2O, water + L-Tryptophan + 2 H+, proton + Glyceraldehyde 3-phosphate | chloroplast | 4.2.1.20 | ATCol_0_3G48600 and ATCol_0_4G38420 | -
N-(5-Phospho-beta-D-ribosyl)anthranilate ketol-isomerase | 3 H+, proton + N-(5-Phospho-D-ribosyl)anthranilate + 0.0677137 prot_G00311 -> 1-(2-Carboxyphenylamino)-1-deoxy-D-ribulose 5-phosphate | chloroplast | 5.3.1.24 | ATCol_0_1G35720 | -
N-(5-Phospho-beta-D-ribosyl)anthranilate ketol-isomerase | 3 H+, proton + N-(5-Phospho-D-ribosyl)anthranilate + 0.0526645 prot_G01236 -> 1-(2-Carboxyphenylamino)-1-deoxy-D-ribulose 5-phosphate | chloroplast | 5.3.1.24 | ATCol_0_5G14160 | -
L-serine hydro-lyase [adding 1-C-(indol-3-yl)glycerol 3-phosphate; L-tryptophan and glyceraldehyde-3-phosphate-forming] | Indoleglycerol phosphate + Serine + 127.583 prot_G00770 + 196.417 prot_G01439 -> H2O, water + L-Tryptophan + 2 H+, proton + Glyceraldehyde 3-phosphate | chloroplast | 4.2.1.20 | ATCol_0_3G48600 and ATCol_0_5G52320 | -
L-serine hydro-lyase (adding indole; L-tryptophan-forming) | Indole + Serine + 1093.57 prot_G00770 + 3427.86 prot_G01094 -> H2O, water + L-Tryptophan | chloroplast | 4.2.1.20 | ATCol_0_3G48600 and ATCol_0_4G38420 | -
L-serine hydro-lyase (adding indole; L-tryptophan-forming) | Indole + Serine + 1093.57 prot_G00770 + 1683.57 prot_G01439 -> H2O, water + L-Tryptophan | chloroplast | 4.2.1.20 | ATCol_0_3G48600 and ATCol_0_5G52320 | -
N-(5-Phospho-D-ribosyl)anthranilate:pyrophosphate phosphoribosyl-transferase (reversible) | Anthranilate + 5-Phosphoribosyl 1-pyrophosphate + 2.43005 prot_G01505 -> Diphosphate, Pyrophosphate + N-(5-Phospho-D-ribosyl)anthranilate | chloroplast | 2.4.2.18 | ATCol_0_5G25010 | -
N-(5-Phospho-D-ribosyl)anthranilate:pyrophosphate phosphoribosyl-transferase | Diphosphate, Pyrophosphate + N-(5-Phospho-D-ribosyl)anthranilate + 2.43005 prot_G01505 -> Anthranilate + 5-Phosphoribosyl 1-pyrophosphate | chloroplast | 2.4.2.18 | ATCol_0_5G25010 | -
Chorismate pyruvate-lyase (amino-accepting) | Glutamine + Chorismate + 12.1906 prot_G00112 + 31.7586 prot_P32068 + 33.4368 prot_P32069 -> Pyruvate + Glutamate + H+, proton + Anthranilate | chloroplast | 4.1.3.27 | ATCol_0_1G32450 and At2g29690 and At5g05730 | -
Chorismate pyruvate-lyase (amino-accepting) | Glutamine + Chorismate + 31.5484 prot_A0A1I9LMN9 + 12.1566 prot_G01216 + 33.4368 prot_P32069 -> Pyruvate + Glutamate + H+, proton + Anthranilate | chloroplast | 4.1.3.27 | ATCol_0_5G55140 and At2g29690 and At3g55870 | -
Chorismate pyruvate-lyase (amino-accepting) | Glutamine + Chorismate + 12.1566 prot_G01216 + 31.7586 prot_P32068 + 33.4368 prot_P32069 -> Pyruvate + Glutamate + H+, proton + Anthranilate | chloroplast | 4.1.3.27 | ATCol_0_5G55140 and At2g29690 and At5g05730 | -
Chorismate pyruvatemutase | Chorismate + 2.43541e-05 prot_G00762 -> Prephenate | chloroplast | 5.4.99.5 | ATCol_0_3G36980 | -
L-arogenate:2-oxoglutarate aminotransferase (reversible) | Aspartate + Prephenate + 0.217949 prot_Q9SIE1 -> Oxaloacetate + Arogenate | chloroplast | 2.6.1.57, 2.6.1.78 | At2g22250 | -
L-arogenate:2-oxoglutarate aminotransferase | Oxaloacetate + Arogenate + 0.0283333 prot_Q9SIE1 -> Aspartate + Prephenate | chloroplast | 2.6.1.57, 2.6.1.78 | At2g22250 | -
L-arogenate:NADP+ oxidoreductase | NADP+ + Arogenate + 0.112688 prot_G00224 -> NADPH + L-Tyrosine + CO2, carbon dioxide | chloroplast | 1.3.1.78 | ATCol_0_1G24080 | -

Subsystem: Phenylalanine, tyrosine and tryptophan biosynthesis